Cardiolipin Biosynthesis CL(12:0/18:1(9Z)/18:1(11Z)/20:1(11Z)) (SMP0007142, PW008000)

Organism: Saccharomyces cerevisiae
Category: Metabolite Pathway / Metabolic

Summary
The biosynthesis of cardiolipin (CL) begins in the endoplasmic reticulum. Glycerone phosphate interacts with an NADPH resulting in the release of NADP and glycerol 3-phosphate. Glycerol 3-phosphate reacts with glycerol-3-phosphate O-acyltransferase resulting in the release of 1-acyl-sn-glycerol 3-phosphate (lysophosphatidic acid or LysoPA). The resulting compound reacts with an acyl-CoA via lysophosphatidate acyltransferase, resulting in the release of a phosphatidic acid (PA or 1,2-diacyl-sn-glycerol 3-phosphate). Phosphatidic acid is transported to the mitochondrial outer membrane. Once in, it gets transported into the mitochondrial inner membrane. The phosphatidic acid reacts with cytidine triphosphate through a phosphatidate cytidyltransferase resulting in the release of a CDP-diacylglycerol (CDP-DG). The resulting compound reacts with a glycerol 3-phosphate through a CDP-diacylglycerol-glycerol-3-phosphate 3-phosphatidyltransferase resulting in the release of cytidine monophosphate and phosphatidylglycerophosphate (PGP). PGP reacts with phosphatidylglycerophosphatase GEP4 resulting in the release of phosphatidylglycerol (PG). PG reacts with a CDP-DG through a cardiolipin synthase resulting in the release of CL and cytidine monophosphate. Cardiolipin remodelling begins with the removal of an acyl chain to form 1-monolysocardiolipin (1-MLCL) via the lipase Cld1p. This is followed by the enzyme Taz1p transferring an acyl chain from a phospholipid (e.g. phosphatidylcholine) to reform cardiolipin.

Reactions and transport
1. Hydrogen Ion + Glycerone phosphate + NADPH => NADP + Glycerol 3-phosphate
2. (2E)-Hexadecenoyl-CoA + Glycerol 3-phosphate => Coenzyme A + 1-palmitoylglycerol 3-phosphate; catalysed by Glycerol-3-phosphate O-acyltransferase (GPT2, SCT1)
3. Palmityl-CoA + 1-palmitoylglycerol 3-phosphate => Coenzyme A + PA(12:0/18:1(9Z)); catalysed by oleoyl-CoA: lysophosphatidate acyltransferase (LOA1, ALE1, TGL4, SLC1, TGL5)
4. Transport: PA(12:0/18:1(9Z)) [Endoplasmic Reticulum] => PA(12:0/18:1(9Z)) [Mitochondrial Outer Membrane]; transporter: ERMES COMPLEX (MMM1, MDM12, MDM10, MDM34)
5. Transport: PA(12:0/18:1(9Z)) [Mitochondrial Outer Membrane] => PA(12:0/18:1(9Z)) [Inner Membrane]; transporter: Ups1/Mdm35p heterodimer (UPS1, MDM35)
6. PA(12:0/18:1(9Z)) + Cytidine triphosphate + Hydrogen Ion => CDP-DG(12:0/18:1(9Z)) + Pyrophosphate; catalysed by Phosphatidate cytidylyltransferase (CDS1, TAM41); EC 2.7.7.41
7. CDP-DG(12:0/18:1(9Z)) + Glycerol 3-phosphate => Cytidine monophosphate + Hydrogen Ion + PGP(12:0/18:1(9Z)); catalysed by CDP-diacylglycerol--glycerol-3-phosphate 3-phosphatidyltransferase (PGS1); EC 2.7.8.5
8. Water + PGP(12:0/18:1(9Z)) => Phosphate + PG(12:0/18:1(9Z)); catalysed by Phosphatidylglycerophosphatase GEP4, mitochondrial (GEP4); EC 3.1.3.27
9. PG(12:0/18:1(9Z)) + CDP-DG(18:1(11Z)/20:1(11Z)) => Cytidine monophosphate + CL(12:0/18:1(9Z)/18:1(11Z)/20:1(11Z)) + Hydrogen Ion; catalysed by Cardiolipin synthase (CMP-forming) (CRD1); EC 2.7.8.41
10. CL(12:0/18:1(9Z)/18:1(11Z)/20:1(11Z)) => CL(12:0/18:1(9Z)/18:1(11Z)/20:1(11Z)) (the change is not specified)
11. CL(12:0/18:1(9Z)/18:1(11Z)/20:1(11Z)) => 1-MLCL(0:0/16:0/16:0/16:0); catalysed by lipase Cldp1 (CENPK1137D_3078)
12. 1-MLCL(0:0/16:0/16:0/16:0) => 2-MLCL(16:0/16:0/16:0/0:0)
13. 2-MLCL(16:0/16:0/16:0/0:0) => 2-MLCL(16:0/16:0/16:0/0:0) (the change is not specified)
14. 2-MLCL(16:0/16:0/16:0/0:0) => CL(12:0/18:1(9Z)/18:1(11Z)/20:1(11Z)); catalysed by transacylase Taz1p (CENPK1137D_1833)

Proteins
Glycerol-3-phosphate O-acyltransferase 2 (GPT2, P36148); Glycerol-3-phosphate O-acyltransferase 1 (SCT1, P32784); acyl-CoA:lyso-phospholipid acyltransferase (ALE1, Q08548); Probable 1-acyl-sn-glycerol-3-phosphate acyltransferase (SLC1, P33333); Lipase 4 (TGL4, P36165); Lysophosphatidic acid:oleoyl-CoA acyltransferase 1 (LOA1, Q06508); Lipase 5 (TGL5, Q12043); CDP-diacylglycerol--glycerol-3-phosphate 3-phosphatidyltransferase (PGS1, P25578); Phosphatidate cytidylyltransferase, mitochondrial (TAM41, P53230); Phosphatidylglycerophosphatase GEP4, mitochondrial (GEP4, P38812); Protein UPS1, mitochondrial (UPS1, Q05776); Mitochondrial distribution and morphology protein 34 (MDM34, P53083); Phosphatidate cytidylyltransferase (CDS1, P38221); Mitochondrial distribution and morphology protein 35 (MDM35, O60200); Maintenance of mitochondrial morphology protein 1 (MMM1, P41800); Mitochondrial distribution and morphology protein 10 (MDM10, P18409); Mitochondrial distribution and morphology protein 12 (MDM12, Q92328); Cardiolipin synthase (CMP-forming) (CRD1, Q07560); lipase Cldp1 (CENPK1137D_3078, N1P9W4); transacylase Taz1p (CENPK1137D_1833, N1NWI7)

Metabolites
(2E)-Hexadecenoyl-CoA; 1-MLCL(0:0/16:0/16:0/16:0); 1-palmitoylglycerol 3-phosphate; 2-MLCL(16:0/16:0/16:0/0:0); CDP-DG(12:0/18:1(9Z)); CDP-DG(18:1(11Z)/20:1(11Z)); CL(12:0/18:1(9Z)/18:1(11Z)/20:1(11Z)); Coenzyme A; Cytidine monophosphate; Cytidine triphosphate; Glycerol 3-phosphate; Glycerone phosphate; Hydrogen Ion; NADP; NADPH; PA(12:0/18:1(9Z)); PG(12:0/18:1(9Z)); PGP(12:0/18:1(9Z)); Palmityl-CoA; Phosphate; Pyrophosphate; Water

References
PMID 8196651, PMID 7961476, PMID 15210723, PMID 7476212, PMID 8789261, PMID 9169874, PMID 11544256, PMID 8196765, PMID 24374639, PMID 7608137, PMID 1332308, PMID 8972579, PMID 8203164